bin3.fa_assembly.RAST.mdl (vicru93/Community-scale-metabolic-modelling-in-AD): Arginine and proline metabolism
Organism: an organism or community that the file does not name
17 reactions and 36 genes.
The model file names no subsystems; reactions are grouped by the subsystem or pathway that their identifiers have in BiGG, VMH, KEGG or MetaCyc, so a group may be only a fragment of its pathway.

1. N2-Acetyl-L-ornithine:2-oxoglutarate aminotransferase (rxn01637_c0), EC 2.6.1.11
   2-Oxoglutarate + N-Acetylornithine <=> L-Glutamate + 2-Acetamido-5-oxopentanoate  (cytosol)
   Genes: bin3.fa_assembly.RAST.CDS.2619 and bin3.fa_assembly.RAST.CDS.2619_mRNA

2. ATP:L-glutamate 5-phosphotransferase (rxn00179_c0), EC 2.7.2.11
   ATP + L-Glutamate => ADP + L-Glutamyl 5-phosphate  (cytosol)
   Genes: bin3.fa_assembly.RAST.CDS.965

3. L-glutamate-5-semialdehyde:NADP+ 5-oxidoreductase (phosphorylating) (rxn02373_c0), EC 1.2.1.41
   NADPH + H+ + L-Glutamyl 5-phosphate => NADP + Phosphate + L-Glutamate5-semialdehyde  (cytosol)
   Genes: bin3.fa_assembly.RAST.CDS.964 and bin3.fa_assembly.RAST.CDS.964_mRNA

4. L-glutamate 5-semialdehyde dehydratase (spontaneous) (rxn02374_c0)
   L-Glutamate5-semialdehyde => H2O + H+ + 1-Pyrroline-5-carboxylate  (cytosol)

5. L-Proline:NADP+ 5-oxidoreductase (rxn00931_c0), EC 1.5.1.2
   NADP + L-Proline <=> NADPH + 2 H+ + 1-Pyrroline-5-carboxylate  (cytosol)
   Genes: bin3.fa_assembly.RAST.CDS.966 and bin3.fa_assembly.RAST.CDS.966_mRNA

6. L-Proline:NAD+ 5-oxidoreductase (rxn00929_c0), EC 1.5.1.2
   NAD + L-Proline <=> NADH + 2 H+ + 1-Pyrroline-5-carboxylate  (cytosol)
   Genes: bin3.fa_assembly.RAST.CDS.966 and bin3.fa_assembly.RAST.CDS.966_mRNA

7. Acetyl-CoA:L-glutamate N-acetyltransferase (rxn00192_c0), EC 2.3.1.1
   Acetyl-CoA + L-Glutamate => CoA + H+ + N-Acetyl-L-glutamate  (cytosol)
   Genes: bin3.fa_assembly.RAST.CDS.3301 or (bin3.fa_assembly.RAST.CDS.2794_mRNA and bin3.fa_assembly.RAST.CDS.634 and bin3.fa_assembly.RAST.CDS.1834 and bin3.fa_assembly.RAST.CDS.2794 and bin3.fa_assembly.RAST.CDS.3428_mRNA and bin3.fa_assembly.RAST.CDS.2969 and bin3.fa_assembly.RAST.CDS.2728 and bin3.fa_assembly.RAST.CDS.634_mRNA and bin3.fa_assembly.RAST.CDS.1834_mRNA and bin3.fa_assembly.RAST.CDS.1109_mRNA and bin3.fa_assembly.RAST.CDS.2969_mRNA and bin3.fa_assembly.RAST.CDS.3428 and bin3.fa_assembly.RAST.CDS.1109 and bin3.fa_assembly.RAST.CDS.2728_mRNA)

8. N2-Acetyl-L-ornithine:L-glutamate N-acetyltransferase (rxn01636_c0), EC 2.3.1.35
   L-Glutamate + N-Acetylornithine <=> Ornithine + N-Acetyl-L-glutamate  (cytosol)
   Genes: bin3.fa_assembly.RAST.CDS.3301

9. L-ornithine carboxy-lyase (putrescine-forming) (rxn00470_c0), EC 4.1.1.17
   Ornithine + H+ => CO2 + Putrescine  (cytosol)
   Genes: bin3.fa_assembly.RAST.CDS.2328_mRNA and bin3.fa_assembly.RAST.CDS.2328

10. L-ornithine ammonia-lyase (cyclizing; L-proline-forming) (rxn00471_c0), EC 4.3.1.12
   Ornithine => NH3 + L-Proline  (cytosol)
   Genes: bin3.fa_assembly.RAST.CDS.2140 and bin3.fa_assembly.RAST.CDS.2140_mRNA

11. Carbamoyl-phosphate:L-ornithine carbamoyltransferase (rxn01019_c0), EC 2.1.3.3
   Ornithine + Carbamoylphosphate => Phosphate + H+ + Citrulline  (cytosol)
   Genes: bin3.fa_assembly.RAST.CDS.812 and bin3.fa_assembly.RAST.CDS.812_mRNA

12. ATP:N-acetyl-L-glutamate 5-phosphotransferase (rxn01917_c0), EC 2.7.2.8
   ATP + N-Acetyl-L-glutamate <=> ADP + n-acetylglutamyl-phosphate  (cytosol)
   Genes: bin3.fa_assembly.RAST.CDS.2483 and bin3.fa_assembly.RAST.CDS.2483_mRNA

13. N-acetyl-L-glutamate-5-semialdehyde:NADP+ 5-oxidoreductase (phosphrylating) (rxn02465_c0), EC 1.2.1.38
   NADPH + H+ + n-acetylglutamyl-phosphate => NADP + Phosphate + 2-Acetamido-5-oxopentanoate  (cytosol)
   Genes: bin3.fa_assembly.RAST.CDS.3299 and bin3.fa_assembly.RAST.CDS.3299_mRNA

14. Agmatine amidinohydrolase (rxn00858_c0), EC 3.5.3.11
   H2O + Agmatine => Urea + Putrescine  (cytosol)
   Genes: bin3.fa_assembly.RAST.CDS.2390_mRNA and bin3.fa_assembly.RAST.CDS.2390

15. 4-Aminobutyraldehyde:NAD+ oxidoreductase (rxn01459_c0), EC 1.2.1.3
   H2O + NADP + 4-Aminobutanal => NADPH + 2 H+ + GABA  (cytosol)
   Genes: bin3.fa_assembly.RAST.CDS.1078 and bin3.fa_assembly.RAST.CDS.1078_mRNA

16. 4-aminobutanal:NAD+ 1-oxidoreductase (rxn01851_c0), EC 1.2.1.-, 1.2.1.19, 1.2.1.3
   H2O + NAD + 4-Aminobutanal => NADH + 2 H+ + GABA  (cytosol)
   Genes: bin3.fa_assembly.RAST.CDS.1078 and bin3.fa_assembly.RAST.CDS.1078_mRNA

17. rxn05129 (rxn05129_c0)
   Phosphocreatine => Phosphate + Creatinine  (cytosol)

Genes: bin3.fa_assembly.RAST.CDS.965, bin3.fa_assembly.RAST.CDS.3301, bin3.fa_assembly.RAST.CDS.2794_mRNA, bin3.fa_assembly.RAST.CDS.634, bin3.fa_assembly.RAST.CDS.1834, bin3.fa_assembly.RAST.CDS.2794, bin3.fa_assembly.RAST.CDS.3428_mRNA, bin3.fa_assembly.RAST.CDS.2969, bin3.fa_assembly.RAST.CDS.2728, bin3.fa_assembly.RAST.CDS.634_mRNA, bin3.fa_assembly.RAST.CDS.1834_mRNA, bin3.fa_assembly.RAST.CDS.1109_mRNA, bin3.fa_assembly.RAST.CDS.2969_mRNA, bin3.fa_assembly.RAST.CDS.3428, bin3.fa_assembly.RAST.CDS.1109, bin3.fa_assembly.RAST.CDS.2728_mRNA, bin3.fa_assembly.RAST.CDS.2328_mRNA, bin3.fa_assembly.RAST.CDS.2328, bin3.fa_assembly.RAST.CDS.2140, bin3.fa_assembly.RAST.CDS.2140_mRNA, bin3.fa_assembly.RAST.CDS.2619, bin3.fa_assembly.RAST.CDS.2619_mRNA, bin3.fa_assembly.RAST.CDS.2483, bin3.fa_assembly.RAST.CDS.2483_mRNA, bin3.fa_assembly.RAST.CDS.966, bin3.fa_assembly.RAST.CDS.966_mRNA, bin3.fa_assembly.RAST.CDS.2390_mRNA, bin3.fa_assembly.RAST.CDS.2390, bin3.fa_assembly.RAST.CDS.1078, bin3.fa_assembly.RAST.CDS.1078_mRNA, bin3.fa_assembly.RAST.CDS.964, bin3.fa_assembly.RAST.CDS.964_mRNA, bin3.fa_assembly.RAST.CDS.3299, bin3.fa_assembly.RAST.CDS.3299_mRNA, bin3.fa_assembly.RAST.CDS.812, bin3.fa_assembly.RAST.CDS.812_mRNA